Pathway: Riboflavin metabolism - Rhodococcus sp. 21391
KEGG pathway rhzq00740
Organism: Rhodococcus sp. 21391 (Prokaryotes > Bacteria > Actinomycetota > Rhodococcus)
The steps and any description are KEGG's general ones. This genome's genes are matched to them by orthology.
Only part of this genome's gene assignments is listed here.
Class: Metabolism > Metabolism of cofactors and vitamins

## Reactions
GTP => 2,5-Diamino-6-(5-phospho-D-ribosylamino)pyrimidin-4(3H)-one. GTP + 4 H2O <=> Formate + 2,5-Diamino-6-(5-phospho-D-ribosylamino)pyrimidin-4(3H)-one + 2 Orthophosphate (R00425, EC 3.5.4.25). Catalysed by 3,4-dihydroxy 2-butanone 4-phosphate synthase / GTP cyclohydrolase II: GO592_14140.
2,5-Diamino-6-(5-phospho-D-ribosylamino)pyrimidin-4(3H)-one => 5-Amino-6-(5'-phosphoribosylamino)uracil. 2,5-Diamino-6-(5-phospho-D-ribosylamino)pyrimidin-4(3H)-one + H2O <=> 5-Amino-6-(5'-phosphoribosylamino)uracil + Ammonia (R03459, EC 3.5.4.26). Catalysed by diaminohydroxyphosphoribosylaminopyrimidine deaminase / 5-amino-6-(5-phosphoribosylamino)uracil reductase: ribD (GO592_14150).
5-Amino-6-(5'-phosphoribosylamino)uracil => 5-Amino-6-(5'-phospho-D-ribitylamino)uracil. 5-Amino-6-(5'-phospho-D-ribitylamino)uracil + NADP+ <=> 5-Amino-6-(5'-phosphoribosylamino)uracil + NADPH + H+ (R03458, EC 1.1.1.193). Catalysed by diaminohydroxyphosphoribosylaminopyrimidine deaminase / 5-amino-6-(5-phosphoribosylamino)uracil reductase: ribD.
D-Ribulose 5-phosphate => L-3,4-Dihydroxybutan-2-one 4-phosphate. D-Ribulose 5-phosphate <=> L-3,4-Dihydroxybutan-2-one 4-phosphate + Formate (R07281, EC 4.1.99.12). Catalysed by 3,4-dihydroxy 2-butanone 4-phosphate synthase / GTP cyclohydrolase II: GO592_14140.
FMN => Reduced FMN. Reduced FMN + NAD+ <=> FMN + NADH + H+ (R05705, EC 1.5.1.36). Catalysed by flavin reductase (NADH): hpaC (GO592_00860).
Reduced FMN => Dimethylbenzimidazole. Reduced FMN + Oxygen <=> Dimethylbenzimidazole + D-Erythrose 4-phosphate + H2O (R09083, EC 1.13.11.79). Catalysed by 5,6-dimethylbenzimidazole synthase: bluB (GO592_17375).
Riboflavin => Reduced riboflavin. Reduced riboflavin + NAD+ <=> Riboflavin + NADH + H+ (R09750, EC 1.5.1.36). Catalysed by flavin reductase (NADH): hpaC.
FAD => FADH2. FADH2 + NAD+ <=> FAD + NADH + H+ (R09748, EC 1.5.1.36). Catalysed by flavin reductase (NADH): hpaC.
